A KEGG organism pathway
Organism: Stenotrophomonas sp. 169 (Prokaryotes > Bacteria > other Gammaproteobacteria > Stenotrophomonas)
Projected from a reference pathway through KEGG orthologs, so not all of it need apply to this organism.
Only part of this genome's gene assignments is listed here.

Reaction sequence 1:
(1) L-Glutamate => L-Glutamyl 5-phosphate. ATP + L-Glutamate <=> ADP + L-Glutamyl 5-phosphate (R00239, EC 2.7.2.11). Catalysed by glutamate 5-kinase: proB (ICJ04_06525).
(2) L-Glutamyl 5-phosphate => L-Glutamate 5-semialdehyde. L-Glutamate 5-semialdehyde + Orthophosphate + NADP+ <=> L-Glutamyl 5-phosphate + NADPH + H+ (R03313, EC 1.2.1.41). Catalysed by glutamate-5-semialdehyde dehydrogenase: ICJ04_06535.
(3) L-Glutamate 5-semialdehyde <=> (S)-1-Pyrroline-5-carboxylate. L-Glutamate 5-semialdehyde <=> (S)-1-Pyrroline-5-carboxylate + H2O (R03314). Non-enzymatic.
(4) (S)-1-Pyrroline-5-carboxylate <=> L-Proline. L-Proline + NADP+ <=> (S)-1-Pyrroline-5-carboxylate + NADPH + H+ (R01251, EC 1.5.1.2). Catalysed by pyrroline-5-carboxylate reductase: ICJ04_13765.

Reaction sequence 2:
(1) L-Proline => (S)-1-Pyrroline-5-carboxylate. L-Proline + Quinone <=> (S)-1-Pyrroline-5-carboxylate + Hydroquinone (R01253, EC 1.5.5.2). Catalysed by RHH-type transcriptional regulator, proline utilization regulon repressor / proline dehydrogenase / delta 1-pyrroline-5-carboxylate dehydrogenase: putA (ICJ04_01690).
(2) (S)-1-Pyrroline-5-carboxylate <=> L-Glutamate 5-semialdehyde. L-Glutamate 5-semialdehyde <=> (S)-1-Pyrroline-5-carboxylate + H2O (R03314). Non-enzymatic.
(3) L-Glutamate 5-semialdehyde => L-Glutamate. L-Glutamate 5-semialdehyde + NADP+ + H2O <=> L-Glutamate + NADPH + H+ (R13148, EC 1.2.1.88). Catalysed by RHH-type transcriptional regulator, proline utilization regulon repressor / proline dehydrogenase / delta 1-pyrroline-5-carboxylate dehydrogenase: putA.

Reaction sequence 3 (genes listed for only part of it):
(1) L-Arginine => Agmatine. L-Arginine <=> Agmatine + CO2 (R00566, EC 4.1.1.19). Catalysed by arginine decarboxylase: speA (ICJ04_16790).
(2) Agmatine => Putrescine. Reaction R01157.
(3) New starting compound: S-Adenosyl-L-methionine => S-Adenosylmethioninamine. S-Adenosyl-L-methionine + H+ <=> S-Adenosylmethioninamine + CO2 (R00178, EC 4.1.1.50). Catalysed by S-adenosylmethionine decarboxylase: speD (ICJ04_16530).
(4) S-Adenosylmethioninamine + Putrescine => Spermidine. S-Adenosylmethioninamine + Putrescine <=> 5'-Methylthioadenosine + Spermidine (R01920, EC 2.5.1.16). Catalysed by spermidine synthase: speE (ICJ04_16795).

Further reactions:
(S)-1-Pyrroline-5-carboxylate <=> L-Proline. L-Proline + NAD+ <=> (S)-1-Pyrroline-5-carboxylate + NADH + H+ (R01248, EC 1.5.1.2). Catalysed by pyrroline-5-carboxylate reductase: ICJ04_13765.
L-Arginine => L-Ornithine. L-Arginine + H2O <=> L-Ornithine + Urea (R00551, EC 3.5.3.1). Catalysed by arginase: rocF (ICJ04_01325).
4-Guanidinobutanamide => 4-Guanidinobutanoate. 4-Guanidinobutanamide + H2O <=> 4-Guanidinobutanoate + Ammonia (R03180, EC 3.5.1.4). Catalysed by amidase: ICJ04_04415, ICJ04_14700.
N-Carbamoylputrescine => Putrescine. N-Carbamoylputrescine + H2O <=> Putrescine + CO2 + Ammonia (R01152, EC 3.5.1.53). Catalysed by N-carbamoylputrescine amidase: ICJ04_10850.
Creatinine => N-Methylhydantoin. Creatinine + H2O <=> N-Methylhydantoin + Ammonia (R02922, EC 3.5.4.21). Catalysed by cytosine/creatinine deaminase: ICJ04_03310.
L-Glutamate 5-semialdehyde => L-Glutamate. L-Glutamate 5-semialdehyde + NAD+ + H2O <=> L-Glutamate + NADH + H+ (R00245, EC 1.2.1.88). Catalysed by RHH-type transcriptional regulator, proline utilization regulon repressor / proline dehydrogenase / delta 1-pyrroline-5-carboxylate dehydrogenase: putA.
(S)-1-Pyrroline-5-carboxylate => L-Glutamate. (S)-1-Pyrroline-5-carboxylate + NAD+ + 2 H2O <=> L-Glutamate + NADH + H+ (R00707, EC 1.2.1.88). Catalysed by RHH-type transcriptional regulator, proline utilization regulon repressor / proline dehydrogenase / delta 1-pyrroline-5-carboxylate dehydrogenase: putA.
L-1-Pyrroline-3-hydroxy-5-carboxylate => Hydroxyproline. Hydroxyproline + NAD+ <=> L-1-Pyrroline-3-hydroxy-5-carboxylate + NADH + H+ (R03291, EC 1.5.1.2). Catalysed by pyrroline-5-carboxylate reductase: ICJ04_13765.
L-1-Pyrroline-3-hydroxy-5-carboxylate => Hydroxyproline. Hydroxyproline + NADP+ <=> L-1-Pyrroline-3-hydroxy-5-carboxylate + NADPH + H+ (R03293, EC 1.5.1.2). Catalysed by pyrroline-5-carboxylate reductase: ICJ04_13765.
L-4-Hydroxyglutamate semialdehyde => L-erythro-4-Hydroxyglutamate. L-erythro-4-Hydroxyglutamate + NADH + H+ <=> L-4-Hydroxyglutamate semialdehyde + NAD+ + H2O (R05051, EC 1.2.1.88). Catalysed by RHH-type transcriptional regulator, proline utilization regulon repressor / proline dehydrogenase / delta 1-pyrroline-5-carboxylate dehydrogenase: putA.
L-1-Pyrroline-3-hydroxy-5-carboxylate => L-erythro-4-Hydroxyglutamate. L-1-Pyrroline-3-hydroxy-5-carboxylate + NAD+ + 2 H2O <=> L-erythro-4-Hydroxyglutamate + NADH + H+ (R04444, EC 1.2.1.88). Catalysed by RHH-type transcriptional regulator, proline utilization regulon repressor / proline dehydrogenase / delta 1-pyrroline-5-carboxylate dehydrogenase: putA.
L-1-Pyrroline-3-hydroxy-5-carboxylate => L-erythro-4-Hydroxyglutamate. L-1-Pyrroline-3-hydroxy-5-carboxylate + NADP+ + 2 H2O <=> L-erythro-4-Hydroxyglutamate + NADPH + H+ (R04445, EC 1.2.1.88). Catalysed by RHH-type transcriptional regulator, proline utilization regulon repressor / proline dehydrogenase / delta 1-pyrroline-5-carboxylate dehydrogenase: putA.
Peptide => L-Proline. Peptide + H2O <=> L-Proline + Peptide (R00135, EC 3.4.11.5). Catalysed by proline iminopeptidase: pip (ICJ04_15180).

Name of this pathway: Arginine and proline metabolism - Stenotrophomonas sp. 169
KEGG pathway steq00330
Class: Metabolism > Amino acid metabolism

Modules complete in this genome:
Proline biosynthesis, glutamate => proline (M00015)
Proline degradation, proline => glutamate (M00970)
